Pentose and glucuronate interconversions in Lactobacillus taiwanensis
Subsystem of Lactobacillus taiwanensis strain 609u (Tjmoutinho/Lactobacillus), a genome-scale metabolic model of Lactobacillus taiwanensis. It holds 7 reactions and 7 genes.
The model file names no subsystems; reactions are grouped by the subsystem or pathway that their identifiers have in BiGG, VMH, KEGG or MetaCyc, so a group may be only a fragment of its pathway.

1. D-xylose aldose-ketose-isomerase, EC 5.3.1.5
   Xylose ⇌ D-Lyxulose  (cytosol)
   Genes: 508451_._3_._peg_._375

2. UTP:alpha-D-glucose-1-phosphate uridylyltransferase, EC 2.7.7.9
   UTP + Glucose-1-phosphate ⇌ PPi + UDP-glucose  (cytosol)
   Genes: 508451_._3_._peg_._1769

3. rxn05122, EC 3.2.1.67
   H2O + Digalacturonate ⇌ 2 D-Galacturonate  (cytosol)
   Genes: 508451_._3_._peg_._1123

4. L-ribulose-5-phosphate 3-epimerase, EC 5.-.-.-, 5.1.3.1, 5.1.3.22
   L-ribulose-5-phosphate ⇌ L-Xylulose 5-phosphate  (cytosol)
   Genes: 508451_._3_._peg_._250

5. L-Arabitol:NADP+ 1-oxidoreductase, EC 1.1.1.21
   NADP + L-Lyxitol ⇌ NADPH + H+ + L-Arabinose  (cytosol)
   Genes: 508451_._3_._peg_._1619

6. L-Arabinose aldose-ketose-isomerase, EC 5.3.1.4
   L-Arabinose ⇌ L-Ribulose  (cytosol)
   Genes: 508451_._3_._peg_._369

7. L-xylulose 1-phosphate glycolaldehyde-lyase (glycerone-phosphate-forming), EC 4.1.2.19
   L-Xylulose 1-phosphate ⇌ Glycerone-phosphate + Glycolaldehyde  (cytosol)
   Genes: 508451_._3_._peg_._1686